Fluorobenzoate degradation in Conexibacter woesei (strain DSM 14684 / JCM 11494 / NBRC 100937 / ID131577)
Subsystem of Path2Models BMID000000141596, a genome-scale metabolic model of Conexibacter woesei (strain DSM 14684 / JCM 11494 / NBRC 100937 / ID131577). It holds 1 reaction and 1 gene.
The model assigns no subsystems; reactions are grouped by the KEGG pathway of their KEGG reaction, so a group may be only a fragment of its pathway. Arrows are two-way because the pipeline did not curate directions.

reaction | equation | compartment | EC | gene rule | PMID
4-fluoromuconolactone lyase (decyclizing) | H(+) + 3-Fluoro-cis,cis-muconate <=> 4-Fluoromuconolactone | intracellular | 5.5.1.1 | Cwoe_2943 | -